Drug metabolism - other enzymes in Ailuropoda melanoleuca
Subsystem of Path2Models BMID000000141599, a genome-scale metabolic model of Ailuropoda melanoleuca. It holds 28 reactions and 29 genes.
The model assigns no subsystems; reactions are grouped by the KEGG pathway of their KEGG reaction, so a group may be only a fragment of its pathway. Arrows are two-way because the pipeline did not curate directions.

1. S-Adenosyl-L-methionine:thiopurine S-methyltransferase (MNXR7696_i), EC 2.1.1.67
   H(+) + 6-methylthiopurine + S-adenosyl-L-homocysteine <-> purine-6-thiol + S-adenosyl-L-methionine  (intracellular)
   Genes: TPMT
   KEGG R03701, R08236

2. 6-thioinosine 5'-monophosphate:diphosphate phospho-D-ribosyltransferase (MNXR60703_i), EC 2.4.2.8
   purine-6-thiol + 5-phosphoribosyl diphosphate <-> diphosphate(3-) + 6-Thioinosine 5'-monophosphate  (intracellular)
   Genes: HPRT1 or LOC100480823
   KEGG R08237

3. S-adenosyl-L-methionine:6-thioinosine 5'-monophosphate S-methyltransferase (MNXR45965_i), EC 2.1.1.67
   H(+) + S-adenosyl-L-homocysteine + 6-Methylthioinosine-5'-monophosphate <-> S-adenosyl-L-methionine + 6-Thioinosine 5'-monophosphate  (intracellular)
   Genes: TPMT
   KEGG R08239

4. inosine triphosphate pyrophosphatase (MNXR60707_i), EC 3.6.1.19
   H2O + 6-Thioinosine-5'-triphosphate <-> H(+) + diphosphate(3-) + 6-Thioinosine 5'-monophosphate  (intracellular)
   Genes: ITPA
   KEGG R08243

5. 6-thioinosine 5'-monophosphate:NAD+ oxidoreductase (MNXR45966_i), EC 1.1.1.205
   H2O + NAD(+) + 6-Thioinosine 5'-monophosphate <-> H(+) + NADH(2-) + 6-Thioxanthine 5'-monophosphate  (intracellular)
   Genes: IMPDH2 or IMPDH1
   KEGG R08240

6. 6-thioxanthine 5'-monophosphate:L-glutamine amido-ligase (AMP-forming) (MNXR60708_i), EC 6.3.5.2
   H2O + ATP + L-glutamine zwitterion + 6-Thioxanthine 5'-monophosphate <-> 2 H(+) + diphosphate(3-) + AMP + L-glutamate + 6-Thioguanosine monophosphate  (intracellular)
   Genes: GMPS
   KEGG R08244

7. S-adenosyl-L-methionine:6-thioguanosine monophosphate S-methyltransferase (MNXR45972_i), EC 2.1.1.67
   H(+) + S-adenosyl-L-homocysteine + 6-Methylthioguanosine monophosphate <-> S-adenosyl-L-methionine + 6-Thioguanosine monophosphate  (intracellular)
   Genes: TPMT
   KEGG R08246

8. 6-thioguanosine monophosphate:diphosphate phospho-D-ribosyltransferase (MNXR60709_i), EC 2.4.2.8
   diphosphate(3-) + 6-Thioguanosine monophosphate <-> Thioguanine + 5-phosphoribosyl diphosphate  (intracellular)
   Genes: HPRT1 or LOC100480823
   KEGG R08245

9. 6-methylthiopurine 5'-monophosphate ribonucleotide:diphosphate phospho-D-ribosyltransferase (MNXR60704_i), EC 2.4.2.8
   6-methylthiopurine + 5-phosphoribosyl diphosphate <-> diphosphate(3-) + 6-Methylthioinosine-5'-monophosphate  (intracellular)
   Genes: HPRT1 or LOC100480823
   KEGG R08238

10. 5-fluorouridine monophosphate:diphosphate phospho-alpha-D-ribosyl-transferase (MNXR57921_i), EC 2.4.2.10, 2.4.2.9
   5-phosphoribosyl diphosphate + 5-FU <-> diphosphate(3-) + 5-Fluorouridine monophosphate  (intracellular)
   Genes: UMPS
   KEGG R08231

11. ATP:5-fluorouridine 5'-phosphotransferase (MNXR60701_i), EC 2.7.1.48
   ATP + 5-fluorouridine <-> ADP + 5-Fluorouridine monophosphate  (intracellular)
   Genes: UCKL1 or UCK1 or UCK2
   KEGG R08232

12. 6-mercaptopurin:oxygen oxidoreductase (MNXR12879_i), EC 1.17.3.2
   2 hydrogen peroxide + 6-Thiourate <-> purine-6-thiol + 2 H2O + 2 dioxygen  (intracellular)
   Genes: XDH
   KEGG R08235

13. R08225 (MNXR60698_i), EC 1.14.14.1
   Succinic aldehyde + H2O + an oxidized flavoprotein + 5-FU <-> a reduced flavoprotein + dioxygen + Tegafur  (intracellular)
   Genes: LOC100465091
   KEGG R08225

14. R08257 (MNXR60716_i), EC 1.14.14.1
   glutaraldehyde + 2 H2O + 2 an oxidized flavoprotein + NPC <-> 2 a reduced flavoprotein + 2 dioxygen + Irinotecan  (intracellular)
   Genes: LOC100472647
   KEGG R08257

15. R08256 (MNXR60715_i), EC 1.14.14.1
   APC <-> Irinotecan  (intracellular)
   Genes: LOC100472647
   KEGG R08256

16. R08255 (MNXR60714_i), EC 3.1.1.1
   H2O + Irinotecan <-> SN-38 + 1,4'-Bipiperidine-1'-carboxylic acid  (intracellular)
   Genes: CES1 or CES3
   KEGG R08255

17. R08259 (MNXR60717_i), EC 2.4.1.17
   H(+) + UDP + SN-38G <-> SN-38 + UDP-alpha-D-glucuronate(3-)  (intracellular)
   Genes: LOC100464709 or LOC100464961 or LOC100464961 or UGT2A1 or LOC100481084
   KEGG R08259

18. SN38 glucuronide glucuronosohydrolase (MNXR17956_i), EC 3.2.1.31
   H2O + SN-38G <-> D-glucopyranuronate + SN-38  (intracellular)
   Genes: GUSB
   KEGG R08260

19. R08258 (MNXR46127_i), EC 3.1.1.1
   H2O + NPC <-> H(+) + 4-Amino-1-piperidinecarboxylic acid + SN-38  (intracellular)
   Genes: CES1 or CES3
   KEGG R08258

20. acetyl-CoA: isoniazid N-acetyltransferase (MNXR11937_i), EC 2.3.1.5
   CoA + N'-acetylisoniazid <-> acetyl-CoA(4-) + isoniazide  (intracellular)
   Genes: LOC100480317
   KEGG R08248

21. acetyl-CoA:acetylhydrazine N-acetyltransferase (MNXR17946_i), EC 2.3.1.5
   CoA + N,N'-Diacetylhydrazine <-> acetyl-CoA(4-) + acetohydrazide  (intracellular)
   Genes: LOC100480317
   KEGG R08250

22. 5-fluorouridine:phosphate alpha-D-ribosyltransferase (MNXR60700_i), EC 2.4.2.3
   5-fluorouridine + phosphate <-> alpha-D-ribose 1-phosphate(2-) + 5-FU  (intracellular)
   Genes: UPP1
   KEGG R08229

23. 5,6-dihydro-5-fluorouracil:NADP+ 5-oxidoreductase (MNXR57739_i), EC 1.3.1.1, 1.3.1.2
   H(+) + NADPH + 5-FU <-> NADP(+) + 5,6-Dihydro-5-fluorouracil  (intracellular)
   Genes: DPYD
   KEGG R08226

24. 5,6-dihydro-5-fluorouracil amidohydrolase (MNXR45956_i), EC 3.5.2.2
   H2O + 5,6-Dihydro-5-fluorouracil <-> H(+) + 2-Fluoro-3-ureidopropionic acid  (intracellular)
   Genes: DPYS
   KEGG R08227

25. alpha-fluoro-beta-ureidopropionic acid amidohydrolase (MNXR60699_i), EC 3.5.1.6
   2 H(+) + H2O + 2-Fluoro-3-ureidopropionic acid <-> alpha-Fluoro-beta-alanine + CO(2) + NH4(+)  (intracellular)
   Genes: UPB1
   KEGG R08228

26. capecitabine hydrolase (MNXR17922_i), EC 3.1.1.1
   H2O + capecitabine <-> pentan-1-ol + CO(2) + 5'-Deoxy-5-fluorocytidine  (intracellular)
   Genes: CES1 or CES3
   KEGG R08220

27. 5'-deoxy-5-fluorocytidine aminohydrolase (MNXR17923_i), EC 3.5.4.5
   H(+) + H2O + 5'-Deoxy-5-fluorocytidine <-> NH4(+) + 5'-Deoxy-5-fluorouridine  (intracellular)
   Genes: CDA
   KEGG R08221

28. ATP:5-fluorodeoxyuridine 5'-phosphotransferase (MNXR60702_i), EC 2.7.1.21
   H(+) + F-dUMP + ADP <-> ATP + 5-fluoro-2'-deoxyuridine  (intracellular)
   Genes: TK2 or TK1
   KEGG R08233

Genes: TPMT, HPRT1, LOC100480823, GMPS, ITPA, XDH, LOC100480317, UPP1, DPYD, DPYS, UPB1, UMPS, UCKL1, UCK1, UCK2, TK2, TK1, IMPDH2, IMPDH1, LOC100465091, CDA, CES1, CES3, LOC100464709, LOC100464961, UGT2A1, LOC100481084, LOC100472647, GUSB